One subsystem of Galagan2015 (erolkavvas/iEK1011_materials), a genome-scale metabolic model of Mycobacterium tuberculosis H37Rv: 27 reactions and 67 genes (part 2 of 2).

15. acyl-CoA dehydrogenase fadE1-36 AND enoyl-CoA hydratase/isomerase echA1-21 AND 3-hydroxyacyl-CoA dehydrogenase fadB2-5 AND acetyl-CoA C-acetyltransferase fadA2-20
   COA + 9_HEXADECENOYL_COA + FAD + NAD -> ACCOA + FADH2 + NADH + CIS_DELTA_5_TETRADECANOYL_COA  (cytoplasm)
   Genes: (fadE1 [Rv0131c] or fadE2 [Rv0154c] or Rv0215c or fadE4 [Rv0231] or fadE5 [Rv0244c] or fadE6 [Rv0271c] or fadE7 [Rv0400c] or fadE9 [Rv0752c] or fadE10 [Rv0873] or fadE12 [Rv0972c] or fadE13 [Rv0975c] or mbtN [Rv1346] or fadE15 [Rv1467c] or fadE16 [Rv1679] or fadE18 [Rv1933c] or fadE17 [Rv1934c] or fadE20 [Rv2724c] or fadE21 [Rv2789c] or fadE22 [Rv3061c] or fadE24 [Rv3139] or fadE23 [Rv3140] or fadE25 [Rv3274c] or fadE26 [Rv3504] or fadE27 [Rv3505] or fadE29 [Rv3543c] or fadE28 [Rv3544c] or fadE30 [Rv3560c] or fadE31 [Rv3562] or fadE32 [Rv3563] or fadE33 [Rv3564] or fadE34 [Rv3573c] or fadE36 [Rv3761c] or fadE35 [Rv3797] or fadE8 [Rv0672] or fadE19 [Rv2500c]) and (echA1 [Rv0222] or echA2 [Rv0456c] or echA3 [Rv0632c] or echA4 [Rv0673] or echA5 [Rv0675] or echA7 [Rv0971c] or echA8 [Rv1070c] or echA9 [Rv1071c] or echA11 [Rv1141c] or echA10 [Rv1142c] or echA12 [Rv1472] or echA13 [Rv1935c] or echA14 [Rv2486] or echA15 [Rv2679] or echA16 [Rv2831] or echA17 [Rv3039c] or echA19 [Rv3516] or echA20 [Rv3550] or echA21 [Rv3774] or echA6 [Rv0905] or Rv3374 or echA18 [Rv3373]) and (fadB2 [Rv0468] or fadB3 [Rv1715] or fadB5 [Rv1912c] or fadB4 [Rv3141]) and (fadA2 [Rv0243] or fadA3 [Rv1074c] or fadA5 [Rv3546] or fadA6 [Rv3556c] or fadA4 [Rv1323] or Rv0859)

16. acyl-CoA dehydrogenase fadE1-36 AND enoyl-CoA hydratase/isomerase echA1-21 AND 3-hydroxyacyl-CoA dehydrogenase fadB2-5 AND acetyl-CoA C-acetyltransferase fadA2-21
   COA + CIS_DELTA_5_TETRADECANOYL_COA + FAD + NAD -> ACCOA + CIS_DELTA_3_DODECANOYL_COA + FADH2 + NADH  (cytoplasm)
   Genes: (fadE1 [Rv0131c] or fadE2 [Rv0154c] or Rv0215c or fadE4 [Rv0231] or fadE5 [Rv0244c] or fadE6 [Rv0271c] or fadE7 [Rv0400c] or fadE9 [Rv0752c] or fadE10 [Rv0873] or fadE12 [Rv0972c] or fadE13 [Rv0975c] or mbtN [Rv1346] or fadE15 [Rv1467c] or fadE16 [Rv1679] or fadE18 [Rv1933c] or fadE17 [Rv1934c] or fadE20 [Rv2724c] or fadE21 [Rv2789c] or fadE22 [Rv3061c] or fadE24 [Rv3139] or fadE23 [Rv3140] or fadE25 [Rv3274c] or fadE26 [Rv3504] or fadE27 [Rv3505] or fadE29 [Rv3543c] or fadE28 [Rv3544c] or fadE30 [Rv3560c] or fadE31 [Rv3562] or fadE32 [Rv3563] or fadE33 [Rv3564] or fadE34 [Rv3573c] or fadE36 [Rv3761c] or fadE35 [Rv3797] or fadE8 [Rv0672] or fadE19 [Rv2500c]) and (echA1 [Rv0222] or echA2 [Rv0456c] or echA3 [Rv0632c] or echA4 [Rv0673] or echA5 [Rv0675] or echA7 [Rv0971c] or echA8 [Rv1070c] or echA9 [Rv1071c] or echA11 [Rv1141c] or echA10 [Rv1142c] or echA12 [Rv1472] or echA13 [Rv1935c] or echA14 [Rv2486] or echA15 [Rv2679] or echA16 [Rv2831] or echA17 [Rv3039c] or echA19 [Rv3516] or echA20 [Rv3550] or echA21 [Rv3774] or echA6 [Rv0905] or Rv3374 or echA18 [Rv3373]) and (fadB2 [Rv0468] or fadB3 [Rv1715] or fadB5 [Rv1912c] or fadB4 [Rv3141]) and (fadA2 [Rv0243] or fadA3 [Rv1074c] or fadA5 [Rv3546] or fadA6 [Rv3556c] or fadA4 [Rv1323] or Rv0859)

17. acyl-CoA dehydrogenase fadE1-36 AND enoyl-CoA hydratase/isomerase echA1-21 AND 3-hydroxyacyl-CoA dehydrogenase fadB2-5 AND acetyl-CoA C-acetyltransferase fadA2-22
   CIS_DELTA_3_DODECANOYL_COA -> TRANS_DELTA_2_DODECANOYL_COA  (cytoplasm)
   Genes: (fadE1 [Rv0131c] or fadE2 [Rv0154c] or Rv0215c or fadE4 [Rv0231] or fadE5 [Rv0244c] or fadE6 [Rv0271c] or fadE7 [Rv0400c] or fadE9 [Rv0752c] or fadE10 [Rv0873] or fadE12 [Rv0972c] or fadE13 [Rv0975c] or mbtN [Rv1346] or fadE15 [Rv1467c] or fadE16 [Rv1679] or fadE18 [Rv1933c] or fadE17 [Rv1934c] or fadE20 [Rv2724c] or fadE21 [Rv2789c] or fadE22 [Rv3061c] or fadE24 [Rv3139] or fadE23 [Rv3140] or fadE25 [Rv3274c] or fadE26 [Rv3504] or fadE27 [Rv3505] or fadE29 [Rv3543c] or fadE28 [Rv3544c] or fadE30 [Rv3560c] or fadE31 [Rv3562] or fadE32 [Rv3563] or fadE33 [Rv3564] or fadE34 [Rv3573c] or fadE36 [Rv3761c] or fadE35 [Rv3797] or fadE8 [Rv0672] or fadE19 [Rv2500c]) and (echA1 [Rv0222] or echA2 [Rv0456c] or echA3 [Rv0632c] or echA4 [Rv0673] or echA5 [Rv0675] or echA7 [Rv0971c] or echA8 [Rv1070c] or echA9 [Rv1071c] or echA11 [Rv1141c] or echA10 [Rv1142c] or echA12 [Rv1472] or echA13 [Rv1935c] or echA14 [Rv2486] or echA15 [Rv2679] or echA16 [Rv2831] or echA17 [Rv3039c] or echA19 [Rv3516] or echA20 [Rv3550] or echA21 [Rv3774] or echA6 [Rv0905] or Rv3374 or echA18 [Rv3373]) and (fadB2 [Rv0468] or fadB3 [Rv1715] or fadB5 [Rv1912c] or fadB4 [Rv3141]) and (fadA2 [Rv0243] or fadA3 [Rv1074c] or fadA5 [Rv3546] or fadA6 [Rv3556c] or fadA4 [Rv1323] or Rv0859)

18. acyl-CoA dehydrogenase fadE1-36 AND enoyl-CoA hydratase/isomerase echA1-21 AND 3-hydroxyacyl-CoA dehydrogenase fadB2-5 AND acetyl-CoA C-acetyltransferase fadA2-23
   TRANS_DELTA_2_DODECANOYL_COA -> TRANS_DELTA_2_HYDROXY_DODECANOYL_COA  (cytoplasm)
   Genes: (fadE1 [Rv0131c] or fadE2 [Rv0154c] or Rv0215c or fadE4 [Rv0231] or fadE5 [Rv0244c] or fadE6 [Rv0271c] or fadE7 [Rv0400c] or fadE9 [Rv0752c] or fadE10 [Rv0873] or fadE12 [Rv0972c] or fadE13 [Rv0975c] or mbtN [Rv1346] or fadE15 [Rv1467c] or fadE16 [Rv1679] or fadE18 [Rv1933c] or fadE17 [Rv1934c] or fadE20 [Rv2724c] or fadE21 [Rv2789c] or fadE22 [Rv3061c] or fadE24 [Rv3139] or fadE23 [Rv3140] or fadE25 [Rv3274c] or fadE26 [Rv3504] or fadE27 [Rv3505] or fadE29 [Rv3543c] or fadE28 [Rv3544c] or fadE30 [Rv3560c] or fadE31 [Rv3562] or fadE32 [Rv3563] or fadE33 [Rv3564] or fadE34 [Rv3573c] or fadE36 [Rv3761c] or fadE35 [Rv3797] or fadE8 [Rv0672] or fadE19 [Rv2500c]) and (echA1 [Rv0222] or echA2 [Rv0456c] or echA3 [Rv0632c] or echA4 [Rv0673] or echA5 [Rv0675] or echA7 [Rv0971c] or echA8 [Rv1070c] or echA9 [Rv1071c] or echA11 [Rv1141c] or echA10 [Rv1142c] or echA12 [Rv1472] or echA13 [Rv1935c] or echA14 [Rv2486] or echA15 [Rv2679] or echA16 [Rv2831] or echA17 [Rv3039c] or echA19 [Rv3516] or echA20 [Rv3550] or echA21 [Rv3774] or echA6 [Rv0905] or Rv3374 or echA18 [Rv3373]) and (fadB2 [Rv0468] or fadB3 [Rv1715] or fadB5 [Rv1912c] or fadB4 [Rv3141]) and (fadA2 [Rv0243] or fadA3 [Rv1074c] or fadA5 [Rv3546] or fadA6 [Rv3556c] or fadA4 [Rv1323] or Rv0859)

19. acyl-CoA dehydrogenase fadE1-36 AND enoyl-CoA hydratase/isomerase echA1-21 AND 3-hydroxyacyl-CoA dehydrogenase fadB2-5 AND acetyl-CoA C-acetyltransferase fadA2-24
   TRANS_DELTA_2_HYDROXY_DODECANOYL_COA + NAD -> NADH + DODECANOYL_COA  (cytoplasm)
   Genes: (fadE1 [Rv0131c] or fadE2 [Rv0154c] or Rv0215c or fadE4 [Rv0231] or fadE5 [Rv0244c] or fadE6 [Rv0271c] or fadE7 [Rv0400c] or fadE9 [Rv0752c] or fadE10 [Rv0873] or fadE12 [Rv0972c] or fadE13 [Rv0975c] or mbtN [Rv1346] or fadE15 [Rv1467c] or fadE16 [Rv1679] or fadE18 [Rv1933c] or fadE17 [Rv1934c] or fadE20 [Rv2724c] or fadE21 [Rv2789c] or fadE22 [Rv3061c] or fadE24 [Rv3139] or fadE23 [Rv3140] or fadE25 [Rv3274c] or fadE26 [Rv3504] or fadE27 [Rv3505] or fadE29 [Rv3543c] or fadE28 [Rv3544c] or fadE30 [Rv3560c] or fadE31 [Rv3562] or fadE32 [Rv3563] or fadE33 [Rv3564] or fadE34 [Rv3573c] or fadE36 [Rv3761c] or fadE35 [Rv3797] or fadE8 [Rv0672] or fadE19 [Rv2500c]) and (echA1 [Rv0222] or echA2 [Rv0456c] or echA3 [Rv0632c] or echA4 [Rv0673] or echA5 [Rv0675] or echA7 [Rv0971c] or echA8 [Rv1070c] or echA9 [Rv1071c] or echA11 [Rv1141c] or echA10 [Rv1142c] or echA12 [Rv1472] or echA13 [Rv1935c] or echA14 [Rv2486] or echA15 [Rv2679] or echA16 [Rv2831] or echA17 [Rv3039c] or echA19 [Rv3516] or echA20 [Rv3550] or echA21 [Rv3774] or echA6 [Rv0905] or Rv3374 or echA18 [Rv3373]) and (fadB2 [Rv0468] or fadB3 [Rv1715] or fadB5 [Rv1912c] or fadB4 [Rv3141]) and (fadA2 [Rv0243] or fadA3 [Rv1074c] or fadA5 [Rv3546] or fadA6 [Rv3556c] or fadA4 [Rv1323] or Rv0859)

20. acyl-CoA dehydrogenase fadE AND enoyl-CoA hydratase/isomerase echA AND 3-hydroxyacyl-CoA dehydrogenase fadB AND acetyl-CoA C-acetyltransferase fadA
   NONADECANOYL_COA + COA + FAD + NAD -> ACCOA + HEPTADECANOYL_COA + FADH2 + NADH  (cytoplasm)
   Genes: (fadE1 [Rv0131c] or fadE2 [Rv0154c] or Rv0215c or fadE4 [Rv0231] or fadE5 [Rv0244c] or fadE6 [Rv0271c] or fadE7 [Rv0400c] or fadE9 [Rv0752c] or fadE10 [Rv0873] or fadE12 [Rv0972c] or fadE13 [Rv0975c] or mbtN [Rv1346] or fadE15 [Rv1467c] or fadE16 [Rv1679] or fadE18 [Rv1933c] or fadE17 [Rv1934c] or fadE20 [Rv2724c] or fadE21 [Rv2789c] or fadE22 [Rv3061c] or fadE24 [Rv3139] or fadE23 [Rv3140] or fadE25 [Rv3274c] or fadE26 [Rv3504] or fadE27 [Rv3505] or fadE29 [Rv3543c] or fadE28 [Rv3544c] or fadE30 [Rv3560c] or fadE31 [Rv3562] or fadE32 [Rv3563] or fadE33 [Rv3564] or fadE34 [Rv3573c] or fadE36 [Rv3761c] or fadE35 [Rv3797] or fadE8 [Rv0672] or fadE19 [Rv2500c]) and (echA1 [Rv0222] or echA2 [Rv0456c] or echA3 [Rv0632c] or echA4 [Rv0673] or echA5 [Rv0675] or echA7 [Rv0971c] or echA8 [Rv1070c] or echA9 [Rv1071c] or echA11 [Rv1141c] or echA10 [Rv1142c] or echA12 [Rv1472] or echA13 [Rv1935c] or echA14 [Rv2486] or echA15 [Rv2679] or echA16 [Rv2831] or echA17 [Rv3039c] or echA19 [Rv3516] or echA20 [Rv3550] or echA21 [Rv3774] or echA6 [Rv0905] or Rv3374 or echA18 [Rv3373]) and (fadB2 [Rv0468] or fadB3 [Rv1715] or fadB5 [Rv1912c] or fadB4 [Rv3141]) and (fadA2 [Rv0243] or fadA3 [Rv1074c] or fadA5 [Rv3546] or fadA6 [Rv3556c] or fadA4 [Rv1323] or Rv0859)

21. acyl-CoA dehydrogenase fadE AND enoyl-CoA hydratase/isomerase echA AND 3-hydroxyacyl-CoA dehydrogenase fadB AND acetyl-CoA C-acetyltransferase fadA
   HEPTADECANOYL_COA + COA + FAD + NAD -> ACCOA + FADH2 + NADH + PENTADECANOYL_COA  (cytoplasm)
   Genes: (fadE1 [Rv0131c] or fadE2 [Rv0154c] or Rv0215c or fadE4 [Rv0231] or fadE5 [Rv0244c] or fadE6 [Rv0271c] or fadE7 [Rv0400c] or fadE9 [Rv0752c] or fadE10 [Rv0873] or fadE12 [Rv0972c] or fadE13 [Rv0975c] or mbtN [Rv1346] or fadE15 [Rv1467c] or fadE16 [Rv1679] or fadE18 [Rv1933c] or fadE17 [Rv1934c] or fadE20 [Rv2724c] or fadE21 [Rv2789c] or fadE22 [Rv3061c] or fadE24 [Rv3139] or fadE23 [Rv3140] or fadE25 [Rv3274c] or fadE26 [Rv3504] or fadE27 [Rv3505] or fadE29 [Rv3543c] or fadE28 [Rv3544c] or fadE30 [Rv3560c] or fadE31 [Rv3562] or fadE32 [Rv3563] or fadE33 [Rv3564] or fadE34 [Rv3573c] or fadE36 [Rv3761c] or fadE35 [Rv3797] or fadE8 [Rv0672] or fadE19 [Rv2500c]) and (echA1 [Rv0222] or echA2 [Rv0456c] or echA3 [Rv0632c] or echA4 [Rv0673] or echA5 [Rv0675] or echA7 [Rv0971c] or echA8 [Rv1070c] or echA9 [Rv1071c] or echA11 [Rv1141c] or echA10 [Rv1142c] or echA12 [Rv1472] or echA13 [Rv1935c] or echA14 [Rv2486] or echA15 [Rv2679] or echA16 [Rv2831] or echA17 [Rv3039c] or echA19 [Rv3516] or echA20 [Rv3550] or echA21 [Rv3774] or echA6 [Rv0905] or Rv3374 or echA18 [Rv3373]) and (fadB2 [Rv0468] or fadB3 [Rv1715] or fadB5 [Rv1912c] or fadB4 [Rv3141]) and (fadA2 [Rv0243] or fadA3 [Rv1074c] or fadA5 [Rv3546] or fadA6 [Rv3556c] or fadA4 [Rv1323] or Rv0859)

22. acyl-CoA dehydrogenase fadE AND enoyl-CoA hydratase/isomerase echA AND 3-hydroxyacyl-CoA dehydrogenase fadB AND acetyl-CoA C-acetyltransferase fadA
   COA + FAD + PENTADECANOYL_COA + NAD -> ACCOA + FADH2 + NADH + TRIDECANOYL_COA  (cytoplasm)
   Genes: (fadE1 [Rv0131c] or fadE2 [Rv0154c] or Rv0215c or fadE4 [Rv0231] or fadE5 [Rv0244c] or fadE6 [Rv0271c] or fadE7 [Rv0400c] or fadE9 [Rv0752c] or fadE10 [Rv0873] or fadE12 [Rv0972c] or fadE13 [Rv0975c] or mbtN [Rv1346] or fadE15 [Rv1467c] or fadE16 [Rv1679] or fadE18 [Rv1933c] or fadE17 [Rv1934c] or fadE20 [Rv2724c] or fadE21 [Rv2789c] or fadE22 [Rv3061c] or fadE24 [Rv3139] or fadE23 [Rv3140] or fadE25 [Rv3274c] or fadE26 [Rv3504] or fadE27 [Rv3505] or fadE29 [Rv3543c] or fadE28 [Rv3544c] or fadE30 [Rv3560c] or fadE31 [Rv3562] or fadE32 [Rv3563] or fadE33 [Rv3564] or fadE34 [Rv3573c] or fadE36 [Rv3761c] or fadE35 [Rv3797] or fadE8 [Rv0672] or fadE19 [Rv2500c]) and (echA1 [Rv0222] or echA2 [Rv0456c] or echA3 [Rv0632c] or echA4 [Rv0673] or echA5 [Rv0675] or echA7 [Rv0971c] or echA8 [Rv1070c] or echA9 [Rv1071c] or echA11 [Rv1141c] or echA10 [Rv1142c] or echA12 [Rv1472] or echA13 [Rv1935c] or echA14 [Rv2486] or echA15 [Rv2679] or echA16 [Rv2831] or echA17 [Rv3039c] or echA19 [Rv3516] or echA20 [Rv3550] or echA21 [Rv3774] or echA6 [Rv0905] or Rv3374 or echA18 [Rv3373]) and (fadB2 [Rv0468] or fadB3 [Rv1715] or fadB5 [Rv1912c] or fadB4 [Rv3141]) and (fadA2 [Rv0243] or fadA3 [Rv1074c] or fadA5 [Rv3546] or fadA6 [Rv3556c] or fadA4 [Rv1323] or Rv0859)

23. acyl-CoA dehydrogenase fadE AND enoyl-CoA hydratase/isomerase echA AND 3-hydroxyacyl-CoA dehydrogenase fadB AND acetyl-CoA C-acetyltransferase fadA
   COA + FAD + NAD + TRIDECANOYL_COA -> ACCOA + UNDECANOYL_COA + FADH2 + NADH  (cytoplasm)
   Genes: (fadE1 [Rv0131c] or fadE2 [Rv0154c] or Rv0215c or fadE4 [Rv0231] or fadE5 [Rv0244c] or fadE6 [Rv0271c] or fadE7 [Rv0400c] or fadE9 [Rv0752c] or fadE10 [Rv0873] or fadE12 [Rv0972c] or fadE13 [Rv0975c] or mbtN [Rv1346] or fadE15 [Rv1467c] or fadE16 [Rv1679] or fadE18 [Rv1933c] or fadE17 [Rv1934c] or fadE20 [Rv2724c] or fadE21 [Rv2789c] or fadE22 [Rv3061c] or fadE24 [Rv3139] or fadE23 [Rv3140] or fadE25 [Rv3274c] or fadE26 [Rv3504] or fadE27 [Rv3505] or fadE29 [Rv3543c] or fadE28 [Rv3544c] or fadE30 [Rv3560c] or fadE31 [Rv3562] or fadE32 [Rv3563] or fadE33 [Rv3564] or fadE34 [Rv3573c] or fadE36 [Rv3761c] or fadE35 [Rv3797] or fadE8 [Rv0672] or fadE19 [Rv2500c]) and (echA1 [Rv0222] or echA2 [Rv0456c] or echA3 [Rv0632c] or echA4 [Rv0673] or echA5 [Rv0675] or echA7 [Rv0971c] or echA8 [Rv1070c] or echA9 [Rv1071c] or echA11 [Rv1141c] or echA10 [Rv1142c] or echA12 [Rv1472] or echA13 [Rv1935c] or echA14 [Rv2486] or echA15 [Rv2679] or echA16 [Rv2831] or echA17 [Rv3039c] or echA19 [Rv3516] or echA20 [Rv3550] or echA21 [Rv3774] or echA6 [Rv0905] or Rv3374 or echA18 [Rv3373]) and (fadB2 [Rv0468] or fadB3 [Rv1715] or fadB5 [Rv1912c] or fadB4 [Rv3141]) and (fadA2 [Rv0243] or fadA3 [Rv1074c] or fadA5 [Rv3546] or fadA6 [Rv3556c] or fadA4 [Rv1323] or Rv0859)

24. acyl-CoA dehydrogenase fadE AND enoyl-CoA hydratase/isomerase echA AND 3-hydroxyacyl-CoA dehydrogenase fadB AND acetyl-CoA C-acetyltransferase fadA
   UNDECANOYL_COA + COA + FAD + NAD -> NONANOYL_COA + ACCOA + FADH2 + NADH  (cytoplasm)
   Genes: (fadE1 [Rv0131c] or fadE2 [Rv0154c] or Rv0215c or fadE4 [Rv0231] or fadE5 [Rv0244c] or fadE6 [Rv0271c] or fadE7 [Rv0400c] or fadE9 [Rv0752c] or fadE10 [Rv0873] or fadE12 [Rv0972c] or fadE13 [Rv0975c] or mbtN [Rv1346] or fadE15 [Rv1467c] or fadE16 [Rv1679] or fadE18 [Rv1933c] or fadE17 [Rv1934c] or fadE20 [Rv2724c] or fadE21 [Rv2789c] or fadE22 [Rv3061c] or fadE24 [Rv3139] or fadE23 [Rv3140] or fadE25 [Rv3274c] or fadE26 [Rv3504] or fadE27 [Rv3505] or fadE29 [Rv3543c] or fadE28 [Rv3544c] or fadE30 [Rv3560c] or fadE31 [Rv3562] or fadE32 [Rv3563] or fadE33 [Rv3564] or fadE34 [Rv3573c] or fadE36 [Rv3761c] or fadE35 [Rv3797] or fadE8 [Rv0672] or fadE19 [Rv2500c]) and (echA1 [Rv0222] or echA2 [Rv0456c] or echA3 [Rv0632c] or echA4 [Rv0673] or echA5 [Rv0675] or echA7 [Rv0971c] or echA8 [Rv1070c] or echA9 [Rv1071c] or echA11 [Rv1141c] or echA10 [Rv1142c] or echA12 [Rv1472] or echA13 [Rv1935c] or echA14 [Rv2486] or echA15 [Rv2679] or echA16 [Rv2831] or echA17 [Rv3039c] or echA19 [Rv3516] or echA20 [Rv3550] or echA21 [Rv3774] or echA6 [Rv0905] or Rv3374 or echA18 [Rv3373]) and (fadB2 [Rv0468] or fadB3 [Rv1715] or fadB5 [Rv1912c] or fadB4 [Rv3141]) and (fadA2 [Rv0243] or fadA3 [Rv1074c] or fadA5 [Rv3546] or fadA6 [Rv3556c] or fadA4 [Rv1323] or Rv0859)

25. acyl-CoA dehydrogenase fadE AND enoyl-CoA hydratase/isomerase echA AND 3-hydroxyacyl-CoA dehydrogenase fadB AND acetyl-CoA C-acetyltransferase fadA
   NONANOYL_COA + COA + FAD + NAD -> ACCOA + HEPTANOYL_COA + FADH2 + NADH  (cytoplasm)
   Genes: (fadE1 [Rv0131c] or fadE2 [Rv0154c] or Rv0215c or fadE4 [Rv0231] or fadE5 [Rv0244c] or fadE6 [Rv0271c] or fadE7 [Rv0400c] or fadE9 [Rv0752c] or fadE10 [Rv0873] or fadE12 [Rv0972c] or fadE13 [Rv0975c] or mbtN [Rv1346] or fadE15 [Rv1467c] or fadE16 [Rv1679] or fadE18 [Rv1933c] or fadE17 [Rv1934c] or fadE20 [Rv2724c] or fadE21 [Rv2789c] or fadE22 [Rv3061c] or fadE24 [Rv3139] or fadE23 [Rv3140] or fadE25 [Rv3274c] or fadE26 [Rv3504] or fadE27 [Rv3505] or fadE29 [Rv3543c] or fadE28 [Rv3544c] or fadE30 [Rv3560c] or fadE31 [Rv3562] or fadE32 [Rv3563] or fadE33 [Rv3564] or fadE34 [Rv3573c] or fadE36 [Rv3761c] or fadE35 [Rv3797] or fadE8 [Rv0672] or fadE19 [Rv2500c]) and (echA1 [Rv0222] or echA2 [Rv0456c] or echA3 [Rv0632c] or echA4 [Rv0673] or echA5 [Rv0675] or echA7 [Rv0971c] or echA8 [Rv1070c] or echA9 [Rv1071c] or echA11 [Rv1141c] or echA10 [Rv1142c] or echA12 [Rv1472] or echA13 [Rv1935c] or echA14 [Rv2486] or echA15 [Rv2679] or echA16 [Rv2831] or echA17 [Rv3039c] or echA19 [Rv3516] or echA20 [Rv3550] or echA21 [Rv3774] or echA6 [Rv0905] or Rv3374 or echA18 [Rv3373]) and (fadB2 [Rv0468] or fadB3 [Rv1715] or fadB5 [Rv1912c] or fadB4 [Rv3141]) and (fadA2 [Rv0243] or fadA3 [Rv1074c] or fadA5 [Rv3546] or fadA6 [Rv3556c] or fadA4 [Rv1323] or Rv0859)

26. acyl-CoA dehydrogenase fadE AND enoyl-CoA hydratase/isomerase echA AND 3-hydroxyacyl-CoA dehydrogenase fadB AND acetyl-CoA C-acetyltransferase fadA
   HEPTANOYL_COA + COA + FAD + NAD -> ACCOA + FADH2 + PENTANOYL_COA + NADH  (cytoplasm)
   Genes: (fadE1 [Rv0131c] or fadE2 [Rv0154c] or Rv0215c or fadE4 [Rv0231] or fadE5 [Rv0244c] or fadE6 [Rv0271c] or fadE7 [Rv0400c] or fadE9 [Rv0752c] or fadE10 [Rv0873] or fadE12 [Rv0972c] or fadE13 [Rv0975c] or mbtN [Rv1346] or fadE15 [Rv1467c] or fadE16 [Rv1679] or fadE18 [Rv1933c] or fadE17 [Rv1934c] or fadE20 [Rv2724c] or fadE21 [Rv2789c] or fadE22 [Rv3061c] or fadE24 [Rv3139] or fadE23 [Rv3140] or fadE25 [Rv3274c] or fadE26 [Rv3504] or fadE27 [Rv3505] or fadE29 [Rv3543c] or fadE28 [Rv3544c] or fadE30 [Rv3560c] or fadE31 [Rv3562] or fadE32 [Rv3563] or fadE33 [Rv3564] or fadE34 [Rv3573c] or fadE36 [Rv3761c] or fadE35 [Rv3797] or fadE8 [Rv0672] or fadE19 [Rv2500c]) and (echA1 [Rv0222] or echA2 [Rv0456c] or echA3 [Rv0632c] or echA4 [Rv0673] or echA5 [Rv0675] or echA7 [Rv0971c] or echA8 [Rv1070c] or echA9 [Rv1071c] or echA11 [Rv1141c] or echA10 [Rv1142c] or echA12 [Rv1472] or echA13 [Rv1935c] or echA14 [Rv2486] or echA15 [Rv2679] or echA16 [Rv2831] or echA17 [Rv3039c] or echA19 [Rv3516] or echA20 [Rv3550] or echA21 [Rv3774] or echA6 [Rv0905] or Rv3374 or echA18 [Rv3373]) and (fadB2 [Rv0468] or fadB3 [Rv1715] or fadB5 [Rv1912c] or fadB4 [Rv3141]) and (fadA2 [Rv0243] or fadA3 [Rv1074c] or fadA5 [Rv3546] or fadA6 [Rv3556c] or fadA4 [Rv1323] or Rv0859)

27. acyl-CoA dehydrogenase fadE AND enoyl-CoA hydratase/isomerase echA AND 3-hydroxyacyl-CoA dehydrogenase fadB AND acetyl-CoA C-acetyltransferase fadA
   PENTANOYL_COA + COA + FAD + NAD -> ACCOA + FADH2 + NADH + PROPIONYLCOA  (cytoplasm)
   Genes: (fadE1 [Rv0131c] or fadE2 [Rv0154c] or Rv0215c or fadE4 [Rv0231] or fadE5 [Rv0244c] or fadE6 [Rv0271c] or fadE7 [Rv0400c] or fadE9 [Rv0752c] or fadE10 [Rv0873] or fadE12 [Rv0972c] or fadE13 [Rv0975c] or mbtN [Rv1346] or fadE15 [Rv1467c] or fadE16 [Rv1679] or fadE18 [Rv1933c] or fadE17 [Rv1934c] or fadE20 [Rv2724c] or fadE21 [Rv2789c] or fadE22 [Rv3061c] or fadE24 [Rv3139] or fadE23 [Rv3140] or fadE25 [Rv3274c] or fadE26 [Rv3504] or fadE27 [Rv3505] or fadE29 [Rv3543c] or fadE28 [Rv3544c] or fadE30 [Rv3560c] or fadE31 [Rv3562] or fadE32 [Rv3563] or fadE33 [Rv3564] or fadE34 [Rv3573c] or fadE36 [Rv3761c] or fadE35 [Rv3797] or fadE8 [Rv0672] or fadE19 [Rv2500c]) and (echA1 [Rv0222] or echA2 [Rv0456c] or echA3 [Rv0632c] or echA4 [Rv0673] or echA5 [Rv0675] or echA7 [Rv0971c] or echA8 [Rv1070c] or echA9 [Rv1071c] or echA11 [Rv1141c] or echA10 [Rv1142c] or echA12 [Rv1472] or echA13 [Rv1935c] or echA14 [Rv2486] or echA15 [Rv2679] or echA16 [Rv2831] or echA17 [Rv3039c] or echA19 [Rv3516] or echA20 [Rv3550] or echA21 [Rv3774] or echA6 [Rv0905] or Rv3374 or echA18 [Rv3373]) and (fadB2 [Rv0468] or fadB3 [Rv1715] or fadB5 [Rv1912c] or fadB4 [Rv3141]) and (fadA2 [Rv0243] or fadA3 [Rv1074c] or fadA5 [Rv3546] or fadA6 [Rv3556c] or fadA4 [Rv1323] or Rv0859)

Subsystem: Beta oxidation